One subsystem of Path2Models BMID000000142350, a genome-scale metabolic model of Megamonas hypermegale ART12/1: 7 reactions and 7 genes.
The model assigns no subsystems; reactions are grouped by the KEGG pathway of their KEGG reaction, so a group may be only a fragment of its pathway. Arrows are two-way because the pipeline did not curate directions.

1. L-cysteine:[ThiI] sulfurtransferase, EC 2.8.1.7
   L-cysteine zwitterion + [Enzyme]-cysteine <=> L-alanine zwitterion + [Enzyme]-S-sulfanylcysteine  (intracellular)
   Genes: MHY_26500 or MHY_26510
   KEGG R07460

2. ATP:4-amino-2-methyl-5-phosphomethylpyrimidine phosphotransferase, EC 2.7.4.7
   2-Methyl-4-amino-5-hydroxymethylpyrimidine diphosphate + ADP <=> ATP + 4-amino-2-methyl-5-phosphonatomethylpyrimidine(2-)  (intracellular)
   Genes: MHY_05270
   KEGG R04509

3. ATP:4-amino-5-hydroxymethyl-2-methylpyrimidine 5-phosphotransferase, EC 2.7.1.49
   H(+) + ADP + 4-amino-2-methyl-5-phosphonatomethylpyrimidine(2-) <=> ATP + 4-amino-5-hydroxymethyl-2-methylpyrimidine  (intracellular)
   Genes: MHY_05270
   KEGG R03471

4. R03472
   4-amino-5-hydroxymethyl-2-methylpyrimidine <=> 5-amino-1-(5-phosphonato-D-ribosyl)imidazol-3-ium  (intracellular)
   Genes: MHY_28550
   KEGG R03472

5. 2-methyl-4-amino-5-hydroxymethylpyrimidine-diphosphate:4-methyl-5-(2-phosphoethyl)-thiazole 2-methyl-4-aminopyridine-5-methenyltransferase, EC 2.5.1.3
   H(+) + 2-Methyl-4-amino-5-hydroxymethylpyrimidine diphosphate + 4-methyl-5-(2-phosphonatooxyethyl)thiazole(2-) <=> diphosphate(3-) + thiamine(1+) monophosphate(2-)  (intracellular)
   Genes: MHY_21370
   KEGG R03223

6. ATP:[ThiS] adenylyltransferase, EC 2.7.7.73
   diphosphate(3-) + C15813 <=> C15810 + ATP  (intracellular)
   Genes: MHY_09380
   KEGG R07459

7. 1-Deoxy-D-xylulose-5-phosphate pyruvate-lyase (carboxylating), EC 2.2.1.7
   H(+) + pyruvate + D-glyceraldehyde 3-phosphate <=> CO(2) + 1-deoxy-D-xylulose 5-phosphate(2-)  (intracellular)
   Genes: MHY_09740
   KEGG R05636

Subsystem: Thiamine metabolism